miBC2022_Anaerocaecibacter_muris_CLA_AA_M11-draft (thh32/MiMiC2): gluconeogenesis I
Organism: an organism or community that the file does not name
23 reactions and 12 genes.

1. (S)-malate:NAD+ oxidoreductase (decarboxylating), EC 1.1.1.38
   NAD + L-Malate → CO2 + Pyruvate + NADH  (cytosol)
   Genes: NODE_2_length_399085_cov_448.486211_350405_351586

2. ATP:pyruvate,water phosphotransferase, EC 2.7.9.2
   Pyruvate + H2O + ATP → 3 H+ + Phosphate + AMP + Phosphoenolpyruvate  (cytosol)

3. 2-phospho-D-glycerate hydro-lyase (phosphoenolpyruvate-forming), EC 4.2.1.11
   2-Phospho-D-glycerate ⇌ H2O + Phosphoenolpyruvate  (cytosol)
   Genes: NODE_5_length_175385_cov_428.275281_133231_134514

4. (S)-Malate:NADP+ oxidoreductase(oxaloacetate-decarboxylating), EC 1.1.1.40
   NADP + L-Malate → CO2 + Pyruvate + NADPH  (cytosol)
   Genes: NODE_2_length_399085_cov_448.486211_350405_351586

5. (S)-malate:NAD+ oxidoreductase, EC 1.1.1.37
   NAD + L-Malate ⇌ H+ + NADH + Oxaloacetate  (cytosol)
   Genes: NODE_2_length_399085_cov_448.486211_194256_193336

6. oxaloacetate carboxy-lyase (pyruvate-forming), EC 4.1.1.112, 4.1.1.3, 7.2.4.2
   H+ + Oxaloacetate → CO2 + Pyruvate  (cytosol)
   Genes: (NODE_5_length_175385_cov_428.275281_88364_89743 and NODE_5_length_175385_cov_428.275281_87176_88303) or NODE_2_length_399085_cov_448.486211_350405_351586

7. ATP:oxaloacetate carboxy-lyase (transphosphorylating;phosphoenolpyruvate-forming), EC 4.1.1.49
   ATP + Oxaloacetate → CO2 + ADP + Phosphoenolpyruvate  (cytosol)
   Genes: NODE_3_length_262420_cov_459.859973_149309_147819

8. D-Fructose-1,6-bisphosphate 1-phosphohydrolase, EC 3.1.3.11
   H2O + D-fructose-1,6-bisphosphate → Phosphate + D-fructose-6-phosphate  (cytosol)

9. D-glucose-6-phosphate aldose-ketose-isomerase, EC 5.3.1.9
   D-glucose-6-phosphate ⇌ D-fructose-6-phosphate  (cytosol)
   Genes: NODE_1_length_400106_cov_444.264081_397449_398777

10. beta-D-Glucose 6-phosphate ketol-isomerase, EC 5.3.1.9
   beta-D-Glucose 6-phosphate ⇌ D-fructose-6-phosphate  (cytosol)
   Genes: NODE_1_length_400106_cov_444.264081_397449_398777

11. D-fructose-1,6-bisphosphate D-glyceraldehyde-3-phosphate-lyase (glycerone-phosphate-forming), EC 4.1.2.13, 4.1.2.7
   D-fructose-1,6-bisphosphate ⇌ Glycerone-phosphate + Glyceraldehyde3-phosphate  (cytosol)
   Genes: NODE_9_length_69915_cov_456.240528_3189_4106

12. D-glyceraldehyde-3-phosphate aldose-ketose-isomerase, EC 5.3.1.1
   Glyceraldehyde3-phosphate ⇌ Glycerone-phosphate  (cytosol)
   Genes: NODE_7_length_114401_cov_452.492285_63130_63870

13. Sedoheptulose 1,7-bisphosphate D-glyceraldehyde-3-phosphate-lyase, EC 4.1.2.13, 4.1.2.7
   Sedoheptulose 1,7-bisphosphate ⇌ Glycerone-phosphate + D-Erythrose4-phosphate  (cytosol)
   Genes: NODE_9_length_69915_cov_456.240528_3189_4106

14. D-Fructose 1-phosphate D-glyceraldehyde-3-phosphate-lyase, EC 4.1.2.13, 4.1.2.7
   D-fructose-1-phosphate ⇌ Glycerone-phosphate + D-Glyceraldehyde  (cytosol)
   Genes: NODE_9_length_69915_cov_456.240528_3189_4106

15. beta-D-fructose-1,6-bisphosphate D-glyceraldehyde-3-phosphate-lyase (glycerone-phosphate-forming), EC 4.1.2.13, 4.1.2.7
   1,6-di-O-phosphonato-beta-D-fructofuranose ⇌ Glycerone-phosphate + Glyceraldehyde3-phosphate  (cytosol)
   Genes: NODE_9_length_69915_cov_456.240528_3189_4106

16. D-Glyceraldehyde-3-phosphate:NAD+ oxidoreductase(phosphorylating), EC 1.2.1.12
   Phosphate + NAD + Glyceraldehyde3-phosphate ⇌ H+ + NADH + 1,3-Bisphospho-D-glycerate  (cytosol)
   Genes: NODE_9_length_69915_cov_456.240528_1200_142

17. ATP:3-phospho-D-glycerate 1-phosphotransferase, EC 2.7.2.3
   ATP + 3-Phosphoglycerate ⇌ ADP + 1,3-Bisphospho-D-glycerate  (cytosol)
   Genes: NODE_2_length_399085_cov_448.486211_225025_226326

18. 2-Phospho-D-glycerate 2,3-phosphomutase, EC 5.4.2.12
   2-Phospho-D-glycerate ⇌ 3-Phosphoglycerate  (cytosol)
   Genes: NODE_7_length_114401_cov_452.492285_63941_65440

19. alpha-D-Glucose 6-phosphate ketol-isomerase, EC 5.3.1.9
   D-glucose-6-phosphate ⇌ beta-D-Glucose 6-phosphate  (cytosol)
   Genes: NODE_1_length_400106_cov_444.264081_397449_398777

20. 3-Phospho-D-erythronate hydro-lyase, EC 4.2.1.11
   3-Phospho-D-erythronate ⇌ H2O + Phosphoenol-4-deoxy-3-tetrulosonate  (cytosol)
   Genes: NODE_5_length_175385_cov_428.275281_133231_134514

21. alpha-D-Glucose 6-phosphate ketol-isomerase, EC 5.3.1.9
   6-O-phosphonato-alpha-D-glucopyranose ⇌ 6-O-phosphonato-beta-D-fructofuranose  (cytosol)
   Genes: NODE_1_length_400106_cov_444.264081_397449_398777

22. beta-D-Fructose 1,6-bisphosphate 1-phosphohydrolase, EC 3.1.3.11
   H2O + 1,6-di-O-phosphonato-beta-D-fructofuranose → Phosphate + 6-O-phosphonato-beta-D-fructofuranose  (cytosol)

23. Fructose-bisphosphatase, EC 3.1.3.11
   H2O + 1,6-di-O-phosphonato-beta-D-fructofuranose → Phosphate + D-fructose-6-phosphate  (cytosol)